One subsystem of Enterococcus_faeciumNCTC7171_GCF_900447735.1_genome.RAST.mdl (ModelSEED/MicrobiomeNotebooks), a genome-scale metabolic model of an organism or community that the file does not name: 62 reactions and 49 genes.
The model file names no subsystems; reactions are grouped by the subsystem or pathway that their identifiers have in BiGG, VMH, KEGG or MetaCyc, so a group may be only a fragment of its pathway.

- H+ [extracellular_0] + Nitrite [extracellular_0] <=> H+ [cytosol_0] + Nitrite [cytosol_0]. nitrite transport in via proton symport, reversible, encoded by gene-DYB56_RS08505 or gene-DYB56_RS00695.
- NH3 [extracellular_0] <=> NH3 [cytosol_0]. Ammonia transport via diffusion, encoded by gene-DYB56_RS06325.
- H2O [cytosol_0] + ATP [cytosol_0] + Phosphate [extracellular_0] => ADP [cytosol_0] + 2 Phosphate [cytosol_0] + H+ [cytosol_0]. phosphate-transporting ATPase (EC 3.6.3.27, 3.A.1.7.-, 7.3.2.1), encoded by gene-DYB56_RS11785 or gene-DYB56_RS09185 or gene-DYB56_RS03990 or gene-DYB56_RS12505 or gene-DYB56_RS00540 or gene-DYB56_RS02020 or gene-DYB56_RS10340 or gene-DYB56_RS02065 or gene-DYB56_RS00605 or gene-DYB56_RS07830 or gene-DYB56_RS10355 or gene-DYB56_RS00535 or gene-DYB56_RS00225 or gene-DYB56_RS03985 or gene-DYB56_RS10335 or gene-DYB56_RS11435 or gene-DYB56_RS10250 or gene-DYB56_RS03495 or gene-DYB56_RS10695 or gene-DYB56_RS07850 or gene-DYB56_RS11830 or gene-DYB56_RS09640 or gene-DYB56_RS01820 or gene-DYB56_RS02800 or gene-DYB56_RS10420 or gene-DYB56_RS03080 or gene-DYB56_RS06780 or gene-DYB56_RS03450 or gene-DYB56_RS10645 or gene-DYB56_RS10415 or gene-DYB56_RS10690 or gene-DYB56_RS11835 or gene-DYB56_RS11605 or gene-DYB56_RS12650 or gene-DYB56_RS06660 or gene-DYB56_RS03320 or gene-DYB56_RS11790 or gene-DYB56_RS04870 or gene-DYB56_RS03255 or gene-DYB56_RS11140.
- Formate [extracellular_0] + H+ [extracellular_0] <=> Formate [cytosol_0] + H+ [cytosol_0]. formate transport in via proton symport, encoded by gene-DYB56_RS08505 or gene-DYB56_RS00695.
- O2 [extracellular_0] => O2 [cytosol_0]. O2 transport via diffusion, no gene assigned.
- CO2 [extracellular_0] <=> CO2 [cytosol_0]. CO2 transporter via diffusion, no gene assigned.
- Methane [extracellular_0] <=> Methane [cytosol_0]. Methane Transport, no gene assigned.
- 2 H+ [cytosol_0] + Na+ [extracellular_0] <=> 2 H+ [extracellular_0] + Na+ [cytosol_0]. Proton sodium antiport, encoded by gene-DYB56_RS01850 or gene-DYB56_RS03000.
- H2 [cytosol_0] <=> H2 [extracellular_0]. hydrogen transport via diffusion (extracellular to periplasm), no gene assigned.
- H2O [extracellular_0] <=> H2O [cytosol_0]. H2Ot5, no gene assigned.
- Phosphoenolpyruvate [cytosol_0] + D-Glucose [extracellular_0] => D-glucose-6-phosphate [cytosol_0] + Pyruvate [cytosol_0]. D-glucose transport via PEP:Pyr PTS, no gene assigned.
- H+ [cytosol_0] + Acetate [cytosol_0] => Acetate [extracellular_0] + H+ [extracellular_0]. acetate reversible transport via proton symport (EC 2.A.1.13.-), no gene assigned.
- H2O [cytosol_0] + ATP [cytosol_0] + L-Methionine [extracellular_0] => ADP [cytosol_0] + Phosphate [cytosol_0] + L-Methionine [cytosol_0] + H+ [cytosol_0]. nonpolar-amino-acid-transporting ATPase (EC 3.6.3.22), encoded by gene-DYB56_RS02680 or gene-DYB56_RS02980.
- L-Methionine [extracellular_0] + H+ [extracellular_0] <=> H+ [cytosol_0] + L-Methionine [cytosol_0]. L-methionine reversible transport via proton symport, no gene assigned.
- H2O [cytosol_0] + ATP [cytosol_0] + fe3 [extracellular_0] => ADP [cytosol_0] + Phosphate [cytosol_0] + H+ [cytosol_0] + fe3 [cytosol_0]. ATP phosphohydrolase (ferric-ion-transporting) (EC 3.6.3.30, 7.2.2.e), no gene assigned.
- Methanol [extracellular_0] <=> Methanol [cytosol_0]. Methanol diffusion, no gene assigned.
- L-Glutamine [extracellular_0] + H+ [extracellular_0] <=> H+ [cytosol_0] + L-Glutamine [cytosol_0]. L-glutamine reversible transport via proton symport, no gene assigned.
- Cbl [extracellular_0] + H2O [cytosol_0] + ATP [cytosol_0] <=> ADP [cytosol_0] + Cbl [cytosol_0] + H+ [cytosol_0] + Phosphate [cytosol_0]. Cob(1)alamin transport via ABC system (periplasm) (EC 3.6.3.33), no gene assigned.
- H+ [extracellular_0] + Putrescine [extracellular_0] <=> Putrescine [cytosol_0] + H+ [cytosol_0]. Transport of putrescine, extracellular, no gene assigned.
- H+ [extracellular_0] + Riboflavin [extracellular_0] <=> Riboflavin [cytosol_0] + H+ [cytosol_0]. riboflavin transport in via proton symport, no gene assigned.
- L-Asparagine [extracellular_0] + H+ [extracellular_0] <=> L-Asparagine [cytosol_0] + H+ [cytosol_0]. L-asparagine transport in via proton symport, no gene assigned.
- L-Threonine [extracellular_0] + H+ [extracellular_0] <=> H+ [cytosol_0] + L-Threonine [cytosol_0]. THRt2, no gene assigned.
- H2O [cytosol_0] + Heme [extracellular_0] + ATP [cytosol_0] <=> ADP [cytosol_0] + Heme [cytosol_0] + Phosphate [cytosol_0] + H+ [cytosol_0]. Heme transport via ABC system, no gene assigned.
- L-Proline [extracellular_0] + H+ [extracellular_0] <=> H+ [cytosol_0] + L-Proline [cytosol_0]. L-proline transport in via proton symport, no gene assigned.
- Glycine [extracellular_0] + H+ [extracellular_0] <=> H+ [cytosol_0] + Glycine [cytosol_0]. glycine transport in/out via proton symport (EC 2.A.3.1.-), no gene assigned.
- H+ [extracellular_0] + L-Histidine [extracellular_0] <=> L-Histidine [cytosol_0] + H+ [cytosol_0]. HISt2, no gene assigned.
- PAN [extracellular_0] + H+ [extracellular_0] <=> PAN [cytosol_0] + H+ [cytosol_0]. Pantothenate reversible transport via proton symport, no gene assigned.
- Pyridoxal [extracellular_0] <=> Pyridoxal [cytosol_0]. Pyridoxal transport, no gene assigned.
- H+ [extracellular_0] + L-Phenylalanine [extracellular_0] <=> L-Phenylalanine [cytosol_0] + H+ [cytosol_0]. PHEt6 (EC 2.A.3.1.-), no gene assigned.
- Niacin [extracellular_0] <=> Niacin [cytosol_0]. Nicotinate transport (Plasma membrane), no gene assigned.
- L-Valine [extracellular_0] + H+ [extracellular_0] <=> H+ [cytosol_0] + L-Valine [cytosol_0]. L-valine transport in via proton symport, no gene assigned.
- H+ [extracellular_0] + L-Serine [extracellular_0] <=> H+ [cytosol_0] + L-Serine [cytosol_0]. SERt2 (EC 2.A.42.-.-), no gene assigned.
- H+ [extracellular_0] + S-Adenosyl-L-methionine [extracellular_0] <=> S-Adenosyl-L-methionine [cytosol_0] + H+ [cytosol_0]. S-adenosylmethionine permease SAM3, no gene assigned.
- Folate [extracellular_0] + H+ [extracellular_0] <=> H+ [cytosol_0] + Folate [cytosol_0]. folate transport via proton simport, no gene assigned.
- L-Lysine [cytosol_0] + H+ [extracellular_0] <=> H+ [cytosol_0] + L-Lysine [extracellular_0]. L-lysine transport out via proton antiport reversible, no gene assigned.
- H+ [extracellular_0] + L-Cysteine [extracellular_0] <=> L-Cysteine [cytosol_0] + H+ [cytosol_0]. L-cysteine reversible transport via proton symport, no gene assigned.
- L-Alanine [extracellular_0] + H+ [extracellular_0] <=> H+ [cytosol_0] + L-Alanine [cytosol_0]. L-alanine transport in via proton symport, no gene assigned.
- L-Tyrosine [extracellular_0] + H+ [extracellular_0] <=> L-Tyrosine [cytosol_0] + H+ [cytosol_0]. TYRt6 (EC 2.A.3.1.-), no gene assigned.
- H+ [extracellular_0] + BIOT [extracellular_0] <=> BIOT [cytosol_0] + H+ [cytosol_0]. Biotin uptake, no gene assigned.
- L-Leucine [extracellular_0] + H+ [extracellular_0] <=> H+ [cytosol_0] + L-Leucine [cytosol_0]. Branched chain amino acid:H+ symporter (Leucine), no gene assigned.
- H+ [extracellular_0] + Spermidine [cytosol_0] <=> Spermidine [extracellular_0] + H+ [cytosol_0]. spermidine transport in via proton antiport, no gene assigned.
- H+ [extracellular_0] + L-Tryptophan [extracellular_0] <=> H+ [cytosol_0] + L-Tryptophan [cytosol_0]. L-tryptophan transport in via proton symport (EC 2.A.3.1.-), no gene assigned.
- L-Aspartate [extracellular_0] + H+ [extracellular_0] <=> L-Aspartate [cytosol_0] + H+ [cytosol_0]. Aspartate-H+ symport, no gene assigned.
- H+ [extracellular_0] + Thiamin [extracellular_0] <=> Thiamin [cytosol_0] + H+ [cytosol_0]. Thiamine transporter, no gene assigned.
- H+ [extracellular_0] + L-Isoleucine [extracellular_0] <=> H+ [cytosol_0] + L-Isoleucine [cytosol_0]. Branched chain amino acid:H+ symporter (Isoleucine), no gene assigned.
- L-Glutamate [extracellular_0] + H+ [extracellular_0] <=> L-Glutamate [cytosol_0] + H+ [cytosol_0]. GLUt2, no gene assigned.
- H+ [extracellular_0] + L-Arginine [extracellular_0] <=> L-Arginine [cytosol_0] + H+ [cytosol_0]. ARGt2, no gene assigned.
- H2O [cytosol_0] + Zn2+ [extracellular_0] + ATP [cytosol_0] => ADP [cytosol_0] + Zn2+ [cytosol_0] + H+ [cytosol_0] + Phosphate [cytosol_0]. zinc transport via ABC system (EC 3.A.1.15.-, 7.2.2.s), no gene assigned.
- K+ [extracellular_0] + H+ [cytosol_0] => K+ [cytosol_0] + H+ [extracellular_0]. potassium transport out via proton antiport (EC 2.A.37.-.-), no gene assigned.
- H+ [extracellular_0] + Sulfate [extracellular_0] => Sulfate [cytosol_0] + H+ [cytosol_0]. sulfate transport in via proton symport (EC 2.A.53.-.-), no gene assigned.
- H+ [cytosol_0] + Ca2+ [extracellular_0] => Ca2+ [cytosol_0] + H+ [extracellular_0]. calcium transport in/out via proton antiporter (EC 2.A.19.-.-), no gene assigned.
- Mn2+ [extracellular_0] + H+ [extracellular_0] => H+ [cytosol_0] + Mn2+ [cytosol_0]. manganese transport in via proton symport (EC 2.A.55.-.-), no gene assigned.
- H2O [cytosol_0] + ATP [cytosol_0] + Cu2+ [extracellular_0] => ADP [cytosol_0] + Cu2+ [cytosol_0] + H+ [cytosol_0] + Phosphate [cytosol_0]. Copper transport via ABC system, no gene assigned.
- Co2+ [extracellular_0] + H+ [cytosol_0] => H+ [extracellular_0] + Co2+ [cytosol_0]. cobalt (Co+2) transport out via proton antiport (periplasm), no gene assigned.
- H+ [cytosol_0] + 2 Cl- [extracellular_0] => H+ [extracellular_0] + 2 Cl- [cytosol_0]. Chloride/proton antiport, no gene assigned.
- Melibiose [extracellular_0] + H+ [extracellular_0] => Melibiose [cytosol_0] + H+ [cytosol_0]. melibiose transport in via symport, no gene assigned.
- 0.5 O2 [cytosol_0] + 6 H+ [cytosol_0] + Cytochrome-C-red [cytosol_0] => Cytochrome-C-ox [cytosol_0] + H2O [cytosol_0] + 4 H+ [extracellular_0]. cytochrome-c oxidase (2 protons translocated), no gene assigned.
- 2 Cytochrome-C-ox [cytosol_0] + Ubiquinol-8 [cytosol_0] => 2 H+ [extracellular_0] + Ubiquinone-8 [cytosol_0] + 2 Cytochrome-C-red [cytosol_0]. cytochrome-c reductase (ubiquinol: 2 protons), no gene assigned.
- H2O [cytosol_0] + ATP [cytosol_0] + Fe2+ [extracellular_0] => ADP [cytosol_0] + Phosphate [cytosol_0] + H+ [cytosol_0] + Fe2+ [cytosol_0]. iron (II) transport via ABC system, encoded by gene-DYB56_RS11005.
- Fe2+ [cytosol_0] <=> Fe2+ [extracellular_0]. iron (II) transport via diffusion (extracellular to periplasm), encoded by gene-DYB56_RS11005.
- H2O [cytosol_0] + ATP [cytosol_0] + Mg [extracellular_0] => ADP [cytosol_0] + Phosphate [cytosol_0] + H+ [cytosol_0] + Mg [cytosol_0]. Mg2+-importing ATPase (EC 3.6.3.2, 7.2.2.m), no gene assigned.
- Mg [cytosol_0] <=> Mg [extracellular_0]. magnesium transport in/out via permease (no H+) (EC 1.A.35.-.-), encoded by gene-DYB56_RS11185.

Subsystem: Transport